De Novo Triacylglycerol Biosynthesis TG(18:1(11Z)/18:2(9Z,12Z)/22:5(7Z,10Z,13Z,16Z,19Z)) (SMP0021937, PW022812)

Organism: Homo sapiens
Category: Metabolite Pathway / Metabolic

Description
A triglyceride (TG, triacylglycerol, TAG, or triacylglyceride) is an ester derived from glycerol and three fatty acids. Triglycerides are the main constituents of body fat in humans and other animals, as well as vegetable fat. They are also present in the blood to enable the bidirectional transference of adipose fat and blood glucose from the liver, and are a major component of human skin oils. (Wikipedia) De novo biosynthesis of triglycerides is also known as the phosphatidic acid pathway, and it is mainly associated with the liver and adipose tissue. All membrane-localized enzymes are coloured dark green in the image. First, dihydroxyacetone phosphate (or glycerone phosphate) from glycolysis is used by the cytosolic enzyme glycerol-3-phosphate dehydrogenase [NAD(+)] to synthesize sn-glycerol 3-phosphate. Second, the mitochondrial outer membrane enzyme glycerol-3-phosphate acyltransferase esterifies an acyl-group to the sn-1 position of sn-glycerol 3-phosphate to form 1-acyl-sn-glycerol 3-phosphate (lysophosphatidic acid or LPA). The next three steps are localized to the endoplasmic reticulum membrane. The enzyme 1-acyl-sn-glycerol-3-phosphate acyltransferase converts LPA into phosphatidic acid (1,2-diacyl-sn-glycerol 3-phosphate) by esterifying an acyl-group to the sn-2 position of the glycerol backbone. Next, magnesium-dependent phosphatidate phosphatase catalyzes the conversion of phosphatidic acid into diacylglycerol. Last, the enzyme diacylglycerol O-acyltransferase synthesizes triacylglycerol from diacylglycerol and a fatty acyl-CoA.

Reactions
1. NADH + Dihydroxyacetone phosphate + Hydrogen Ion => NAD + Glycerol 3-phosphate; catalyst: Glycerol-3-phosphate dehydrogenase [NAD(+)], cytoplasmic (GPD1)
2. Glycerol 3-phosphate + cis-Vaccenoyl-CoA => Coenzyme A + LPA(18:1(11Z)/0:0); catalyst: Glycerol-3-phosphate acyltransferase 1, mitochondrial (GPAM)
3. Linoleoyl-CoA + LPA(18:1(11Z)/0:0) => Coenzyme A + PA(18:1(11Z)/18:2(9Z,12Z)); catalyst: 1-acyl-sn-glycerol-3-phosphate acyltransferase alpha (AGPAT1)
4. Water + PA(18:1(11Z)/18:2(9Z,12Z)) => DG(18:1(11Z)/18:2(9Z,12Z)/0:0) + Phosphate; catalyst: Phosphatidate phosphatase LPIN1 (LPIN1)
5. Clupanodonoyl-CoA + DG(18:1(11Z)/18:2(9Z,12Z)/0:0) => Coenzyme A + TG(18:1(11Z)/18:2(9Z,12Z)/22:5(7Z,10Z,13Z,16Z,19Z)); catalyst: Diacylglycerol O-acyltransferase 1 (DGAT1)

Linked pathways
Glycolysis via Dihydroxyacetone phosphate

Proteins
Glycerol-3-phosphate acyltransferase 1, mitochondrial (GPAM, Q9HCL2); Glycerol-3-phosphate dehydrogenase [NAD(+)], cytoplasmic (GPD1, P21695); 1-acyl-sn-glycerol-3-phosphate acyltransferase alpha (AGPAT1, Q99943); Diacylglycerol O-acyltransferase 1 (DGAT1, O75907); Phosphatidate phosphatase LPIN1 (LPIN1, Q14693)

Metabolites
Clupanodonoyl-CoA; Coenzyme A; DG(18:1(11Z)/18:2(9Z,12Z)/0:0); Dihydroxyacetone phosphate; Glycerol 3-phosphate; Hydrogen Ion; LPA(18:1(11Z)/0:0); Linoleoyl-CoA; NAD; NADH; PA(18:1(11Z)/18:2(9Z,12Z)); Phosphate; TG(18:1(11Z)/18:2(9Z,12Z)/22:5(7Z,10Z,13Z,16Z,19Z)); Water; cis-Vaccenoyl-CoA

References
PMID 18238778, PMID 21873652, PMID 16214399, PMID 8944226, PMID 24549054, PMID 7772607, PMID 14702039, PMID 17974005